One subsystem of model (mjenior/Klebsiella_2021), a genome-scale metabolic model of Klebsiella pneumoniae subsp. pneumoniae MGH 78578: 11 reactions and 16 genes.
The model file names no subsystems; reactions are grouped by the subsystem or pathway that their identifiers have in BiGG, VMH, KEGG or MetaCyc, so a group may be only a fragment of its pathway.

1. Arabinose-5-phosphate isomerase, EC 5.3.1.13
   D-Ribulose 5-phosphate → D-Arabinose 5-phosphate  (cytosol)
   Genes: gutQ [KPN_03043] or yrbH [KPN_03607]

2. Glycerol dehydrogenase, EC 1.1.1.6
   Glycerol + NAD+ → Dihydroxyacetone + H+ + NADH  (cytosol)
   Genes: dhaD [KPN_03494] or gldA [KPN_04241]

3. Dihydroxyacetone phosphotransferase, EC 2.7.1.121
   Dihydroxyacetone + Phosphoenolpyruvate → Dihydroxyacetone phosphate + Pyruvate  (cytosol)
   Genes: dhaL [KPN_03496] and dhaK [KPN_03495] and ptsI [KPN_02763] and dhaM [KPN_03497] and ptsH [KPN_02762]

4. Glycerol-3-phosphate dehydrogenase (NADP), EC 1.1.1.94
   Dihydroxyacetone phosphate + H+ + NADPH → Glycerol 3-phosphate + NADP+  (cytosol)
   Genes: gpsA [KPN_03952]

5. Mannose-6-phosphate isomerase, EC 5.3.1.8
   D-Fructose 6-phosphate → D-Mannose 6-phosphate  (cytosol)
   Genes: manA [KPN_01515]

6. Phosphomannomutase, EC 5.4.2.8
   D-Mannose 6-phosphate → D-Mannose 1-phosphate  (cytosol)

7. Phosphoglucomutase, EC 5.4.2.2, 5.4.2.8, 5.4.2.5
   D-Glucose 6-phosphate → D-Glucose 1-phosphate  (cytosol)
   Genes: yqaB [KPN_03021] or pgm [KPN_00711]

8. Phosphopentomutase, EC 5.4.2.7, 5.4.2.2
   Alpha-D-Ribose 1-phosphate ⇌ Alpha-D-Ribose 5-phosphate  (cytosol)
   Genes: deoB [KPN_04839]

9. Phosphopentomutase 2 (deoxyribose), EC 5.4.2.7
   2-Deoxy-D-ribose 1-phosphate ⇌ 2-Deoxy-D-ribose 5-phosphate  (cytosol)
   Genes: deoB [KPN_04839]

10. Deoxyribose-phosphate aldolase, EC 4.1.2.4
   2-Deoxy-D-ribose 5-phosphate → Acetaldehyde + Glyceraldehyde 3-phosphate  (cytosol)
   Genes: deoC [KPN_04837]

11. UDPglucose 4-epimerase, EC 5.1.3.2
   UDPglucose → UDPgalactose  (cytosol)
   Genes: galE [KPN_00773]

Genes: gutQ, yrbH, dhaL, dhaK, ptsI, dhaM, ptsH, deoC, gpsA, dhaD, gldA, manA, yqaB, pgm, deoB, galE

Subsystem: Alternate Carbon Metabolism